AGORA 1.03 Bacillus mycoides DSM 2048: Purine synthesis
Organism: Bacillus mycoides DSM 2048
11 reactions and 12 genes.

reaction | equation | compartment | EC | gene rule | PMID
ADSL1r: adenylsuccinate lyase | N6-(1,2-Dicarboxyethyl)-AMP ⇌ AMP + Fumarate | cytosol | 4.3.2.2 | 526997.3.peg.125 | -
ADSL2r: adenylosuccinate lyase | (S)-2-[5-Amino-1-(5-phospho-D-ribosyl)imidazole-4-carboxamido]succinate ⇌ 5-Amino-1-(5-Phospho-D-ribosyl)imidazole-4-carboxamide + Fumarate | cytosol | 4.3.2.2 | 526997.3.peg.125 | -
AICART: Phosphoribosylaminoimidazolecarboxamide Formyltransferase | 10-Formyltetrahydrofolate + 5-Amino-1-(5-Phospho-D-ribosyl)imidazole-4-carboxamide ⇌ 5-Formamido-1-(5-phospho-D-ribosyl)imidazole-4-carboxamide + 5,6,7,8-Tetrahydrofolate | cytosol | 2.1.2.3 | 526997.3.peg.117 | -
IMPC: IMP Cyclohydrolase | Water + IMP ⇌ 5-Formamido-1-(5-phospho-D-ribosyl)imidazole-4-carboxamide | cytosol | 2.1.2.3, 3.5.4.10 | 526997.3.peg.117 | -
GLUPRT: Glutamine Phosphoribosyldiphosphate Amidotransferase | L-glutamine + Water + 5-Phospho-alpha-D-ribose 1-diphosphate → L-glutamate(1-) + Diphosphate + 5-Phospho-beta-D-ribosylamine | cytosol | 2.4.2.14 | 526997.3.peg.120 | -
PRAGS: phosphoribosylglycinamide synthetase | ATP + Glycine + 5-Phospho-beta-D-ribosylamine → ADP + N1-(5-Phospho-D-ribosyl)glycinamide + proton + hydrogenphosphate | cytosol | - | 526997.3.peg.116 | -
GARFTi: phosphoribosylglycinamide formyltransferase, irreversible | 10-Formyltetrahydrofolate + N1-(5-Phospho-D-ribosyl)glycinamide → N2-Formyl-N1-(5-phospho-D-ribosyl)glycinamide + proton + 5,6,7,8-Tetrahydrofolate | cytosol | - | 526997.3.peg.118 | -
PRFGS: Phosphoribosylformylglycinamidine Synthase | ATP + N2-Formyl-N1-(5-phospho-D-ribosyl)glycinamide + L-glutamine + Water → ADP + 2-(Formamido)-N1-(5-phospho-D-ribosyl)acetamidine + L-glutamate(1-) + proton + hydrogenphosphate | cytosol | 6.3.5.3 | 526997.3.peg.121 or 526997.3.peg.122 or 526997.3.peg.123 | -
PRAIS: phosphoribosylaminoimidazole synthase | ATP + 2-(Formamido)-N1-(5-phospho-D-ribosyl)acetamidine → ADP + 5-amino-1-(5-phospho-D-ribosyl)imidazole + 2 proton + hydrogenphosphate | cytosol | 6.3.3.1 | 526997.3.peg.119 | -
AIRC4: Phosphoribosylaminoimidazole carboxylase | 5-amino-1-(5-phospho-D-ribosyl)imidazole + ATP + Bicarbonate → 5-amino-1-(5-phospho-D-ribosyl)imidazole-4-carboxylate + ADP + proton + hydrogenphosphate | cytosol | - | 526997.3.peg.126 or 526997.3.peg.127 | -
PRASCSi: phosphoribosylaminoimidazolesuccinocarboxamide synthase | 5-amino-1-(5-phospho-D-ribosyl)imidazole-4-carboxylate + L-aspartate(1-) + ATP → (S)-2-[5-Amino-1-(5-phospho-D-ribosyl)imidazole-4-carboxamido]succinate + ADP + proton + hydrogenphosphate | cytosol | 6.3.2.6 | 526997.3.peg.124 | -